Lactobacillus_SEED_model (itsamit/BovineGut): Phenylalanine, tyrosine and tryptophan biosynthesis
Organism: an organism or community that the file does not name
15 reactions and 8 genes.
The model file names no subsystems; reactions are grouped by the subsystem or pathway that their identifiers have in BiGG, VMH, KEGG or MetaCyc, so a group may be only a fragment of its pathway.

reaction | equation | compartment | EC | gene rule | PMID
rxn01739_c0: ATP:shikimate 3-phosphotransferase | ATP + Shikimate <=> ADP + H+ + 3-phosphoshikimate | cytosol_0 | 2.7.1.71 | fig|6666666.1104740.peg.1748 | -
rxn02476_c0: Phosphoenolpyruvate:3-phosphoshikimate 5-O-(1-carboxyvinyl)-transferase | Phosphoenolpyruvate + 3-phosphoshikimate <=> Phosphate + 5-O--1-Carboxyvinyl-3-phosphoshikimate | cytosol_0 | 2.5.1.19 | - | -
rxn01255_c0: 5 O 1 Carboxyvinyl 3 phosphoshikimate phosphate lyase chorismate forming | 5-O--1-Carboxyvinyl-3-phosphoshikimate => Phosphate + Chorismate | cytosol_0 | 4.2.3.5 | fig|6666666.1104740.peg.1744 | -
rxn00727_c0: Chorismate pyruvate-lyase (amino-accepting) | L-Glutamine + Chorismate => Anthranilate + Pyruvate + L-Glutamate + H+ | cytosol_0 | 4.1.3.27 | - | -
rxn00791_c0: N-(5-Phospho-D-ribosyl)anthranilate:pyrophosphate phosphoribosyl-transferase | Anthranilate + PRPP => N-5-phosphoribosyl-anthranilate + PPi + H+ | cytosol_0 | 2.4.2.18 | - | -
rxn02508_c0: N-(5-Phospho-beta-D-ribosyl)anthranilate ketol-isomerase | N-5-phosphoribosyl-anthranilate <=> 1-(2-carboxyphenylamino)-1-deoxyribulose 5-phosphate | cytosol_0 | 5.3.1.24 | - | -
rxn02507_c0: 1-(2-Carboxyphenylamino)-1-deoxy-D-ribulose-5-phosphate carboxy-lyase(cyclizing) | H+ + 1-(2-carboxyphenylamino)-1-deoxyribulose 5-phosphate => Indoleglycerol phosphate + H2O + CO2 | cytosol_0 | 4.1.1.48 | - | -
rxn01256_c0: Chorismate pyruvatemutase | Chorismate => Prephenate | cytosol_0 | 5.4.99.5 | - | -
rxn01268_c0: Prephenate:NAD+ oxidoreductase(decarboxylating) | NAD + Prephenate => NADH + CO2 + p-hydroxyphenylpyruvate | cytosol_0 | 1.3.1.12 | fig|6666666.1104740.peg.1747 | -
rxn01269_c0: Prephenate:NADP+ oxidoreductase(decarboxylating) | NADP + Prephenate => NADPH + CO2 + p-hydroxyphenylpyruvate | cytosol_0 | 1.3.1.13 | fig|6666666.1104740.peg.1747 | -
rxn01270_c0: L arogenate 2 oxoglutarate aminotransferase | Oxaloacetate + Pretyrosine <=> L-Aspartate + Prephenate | cytosol_0 | 2.6.1.57, 2.6.1.78 | fig|6666666.1104740.peg.1317 | -
rxn01740_c0: Shikimate NADP plus 3 oxidoreductase | NADP + Shikimate <=> NADPH + H+ + 3-Dehydroshikimate | cytosol_0 | 1.1.1.25, 1.1.1.282 | fig|6666666.1104740.peg.2134 | -
rxn01332_c0: Phosphoenolpyruvate D erythrose 4 phosphate C 1 carboxyvinyltransferase phosphate hydrolysing 2 carboxy 2 oxoethyl forming | H2O + Phosphoenolpyruvate + D-Erythrose4-phosphate => Phosphate + DAHP | cytosol_0 | 2.5.1.54, 4.1.2.15 | (fig|6666666.1104740.peg.1200) and unknown genes | -
rxn02212_c0: 2 Dehydro 3 deoxy D arabino heptonate 7 phosphate phosphate lyase cyclyzing | DAHP => Phosphate + 5-Dehydroquinate | cytosol_0 | 4.2.3.4 | fig|6666666.1104740.peg.1199 | -
rxn02213_c0: 3-Dehydroquinate hydro-lyase | 5-Dehydroquinate => H2O + 3-Dehydroshikimate | cytosol_0 | 4.2.1.10 | fig|6666666.1104740.peg.2133 | -